Cardiolipin Biosynthesis CL(16:0/18:0/20:3(11Z,14Z,17Z)/18:2(9Z,12Z)) (SMP0205992)

Organism: Homo sapiens
Category: Metabolic

Summary:
Cardiolipin (CL) is an important component of the inner mitochondrial membrane where it constitutes about 20% of the total lipid composition. It is essential for the optimal function of numerous enzymes that are involved in mitochondrial energy metabolism (Wikipedia). Cardiolipin biosynthesis occurs mainly in the mitochondria, but there also exists an alternative synthesis route for CDP-diacylglycerol that takes place in the endoplasmic reticulum. This second route may supplement this pathway. All membrane-localized enzymes are coloured dark green in the image. First, dihydroxyacetone phosphate (or glycerone phosphate) from glycolysis is used by the cytosolic enzyme glycerol-3-phosphate dehydrogenase [NAD(+)] to synthesize sn-glycerol 3-phosphate. Second, the mitochondrial outer membrane enzyme glycerol-3-phosphate acyltransferase esterifies an acyl-group to the sn-1 position of sn-glycerol 3-phosphate to form 1-acyl-sn-glycerol 3-phosphate (lysophosphatidic acid or LPA). Third, the enzyme 1-acyl-sn-glycerol-3-phosphate acyltransferase converts LPA into phosphatidic acid (PA or 1,2-diacyl-sn-glycerol 3-phosphate) by esterifying an acyl-group to the sn-2 position of the glycerol backbone. PA is then transferred to the inner mitochondrial membrane to continue cardiolipin synthesis. Fourth, magnesium-dependent phosphatidate cytidylyltransferase catalyzes the conversion of PA into CDP-diacylglycerol. Fifth, CDP-diacylglycerol--glycerol-3-phosphate 3-phosphatidyltransferase synthesizes phosphatidylglycerophosphate (PGP). Sixth, phosphatidylglycerophosphatase and protein-tyrosine phosphatase dephosphorylates PGP to form phosphatidylglycerol (PG). Last, cardiolipin synthase catalyzes the synthesis of cardiolipin by transferring a phosphatidyl group from a second CDP-diacylglycerol to PG. It requires a divalent metal cation cofactor.

Reactions among these elements:
1. Dihydroxyacetone phosphate + NADH => Glycerol 3-phosphate + NAD; catalyst: Glycerol-3-phosphate dehydrogenase [NAD(+)], cytoplasmic (GPD1)
2. LysoPA(16:0/0:0) + Stearoyl-CoA => PA(16:0/18:0) + Coenzyme A; catalyst: 1-Acyl-sn-glycerol-3-phosphate acyltransferase epsilon (AGPAT5)
3. Cytidine triphosphate + PA(16:0/18:0) => Pyrophosphate + CDP-DG(16:0/18:0); catalyst: Phosphatidate cytidylyltransferase 2 (CDS2)
4. CDP-DG(16:0/18:0) + Glycerol 3-phosphate => PGP(16:0/18:0) + Cytidine monophosphate; catalyst: CDP-diacylglycerol--glycerol-3-phosphate 3-phosphatidyltransferase, mitochondrial (PGS1)

Proteins:
Glycerol-3-phosphate dehydrogenase [NAD(+)], cytoplasmic (GPD1, P21695); 1-Acyl-sn-glycerol-3-phosphate acyltransferase epsilon (AGPAT5, Q9NUQ2); Phosphatidate cytidylyltransferase 2 (CDS2, O95674); CDP-diacylglycerol--glycerol-3-phosphate 3-phosphatidyltransferase, mitochondrial (PGS1, Q32NB8); Phosphatidylglycerophosphatase and protein-tyrosine phosphatase 1 (PTPMT1, Q8WUK0); Cardiolipin synthase (CRLS1, Q9UJA2); Glycerol-3-phosphate acyltransferase

Genes in the diagram:
GPAM

Metabolites:
CDP-DG(16:0/18:0); Coenzyme A; Cytidine monophosphate; Cytidine triphosphate; Dihydroxyacetone phosphate; Glycerol 3-phosphate; Hydrogen Ion; LysoPA(16:0/0:0); NAD; NADH; PA(16:0/18:0); PG(16:0/16:0); PGP(16:0/18:0); Phosphate; Pyrophosphate; Stearoyl-CoA; Water

References:
PMID 16678169, PMID 21173190, PMID 22409430, PMID 16460752, PMID 24549054, PMID 7772607, PMID 14702039, PMID 17974005